rc_C_griseus (natJimenez/eukaryo_methods): Ubiquinone and other terpenoid-quinone biosynthesis
Organism: an organism or community that the file does not name
14 reactions and 11 genes.
The model file names no subsystems; reactions are grouped by the subsystem or pathway that their identifiers have in BiGG, VMH, KEGG or MetaCyc, so a group may be only a fragment of its pathway.

reaction | equation | compartment | EC | gene rule | PMID
TYROSINE_AMINOTRANSFERASE_RXN: tyrosine aminotransferase;L-tyrosine transaminase;L-tyrosine:2-oxoglutarate aminotransferase | 2-oxoglutarate + L-tyrosine <=> L-glutamate + 3-(4-hydroxyphenyl)pyruvate | system | 2.6.1.27, 2.6.1.5, 2.6.1.57 | EGW04128.1 | -
4_HYDROXYPHENYLPYRUVATE_DIOXYGENASE_RXN: 4-hydroxyphenylpyruvate dioxygenase | oxygen + 3-(4-hydroxyphenyl)pyruvate => CO2 + homogentisate | system | 1.13.11.27 | EGV94599.1 or EGW07470.1 | -
2.1.1.64_RXN: 3-demethylubiquinone-9 3-O-methyltransferase | 3-demethylubiquinol-9 + S-adenosyl-L-methionine => S-adenosyl-L-homocysteine + ubiquinol-9 + H+ | system | 2.1.1.64 | EGV98791.1 | -
4_COUMARATE__COA_LIGASE_RXN: 4-coumarate coenzyme A ligase;4-coumarate:CoA ligase;4-coumarate-CoA ligase;4-coumaroyl-CoA synthetase;4-coumarate--CoA ligase | ATP + coenzyme A + 4-coumarate => AMP + (E)-4-coumaroyl-CoA + diphosphate | system | 6.2.1.12 | EGW08282.1 | -
NADH_DEHYDROGENASE_QUINONE_RXN: NADH dehydrogenase (quinone) | menadione + NADH + H+ => menadiol + NAD+ | system | 1.6.5.9 | EGW04761.1 or EGW15137.1 | -
RXN_MNXM717: 3-hexaprenyl-4,5-dihydroxybenzoate O-methyltransferase;3-all trans-hexaprenyl-4,5-dihydroxybenzoate O-methyltransferase | 3-all trans-hexaprenyl-4,5-dihydroxybenzoate + S-adenosyl-L-methionine => S-adenosyl-L-homocysteine + 3-all trans-hexaprenyl-4-hydroxy-5-methoxybenzoate + H+ | system | 2.1.1.114 | EGV98791.1 | 22593570
RXN_MNXM3356: para-hydroxybenzoate:hexaprenyl-diphosphate hexaprenyltransferase | 4-hydroxybenzoate + all-trans-hexaprenyl diphosphate => 3-hexaprenyl-4-hydroxybenzoate + diphosphate | system | 2.5.1.39 | EGV98913.1 | -
2.5.1.39_RXN: 4-hydroxybenzoate-polyprenyltransferase;4-hydroxybenzoate polyprenyl diphosphate transferase;4-hydroxybenzoate-nonaprenyl transferase | 4-hydroxybenzoate + all-trans-nonaprenyl diphosphate => 3-nonaprenyl-4-hydroxybenzoate + diphosphate | system | 2.5.1.39 | EGV98913.1 | 22166075
MNXR113381: peptidyl-glutamate 4-carboxylase (menaquinone-epoxidizing) | Gla protein + 2,3-Epoxymenaquinone + H2O <=> Menaquinol + Gla protein precursor + CO2 + oxygen | system | 4.1.1.90 | EGV93194.1 | -
MNXR143688: menaquinone:oxidized-dithiothreitol oxidoreductase | 2,3-Epoxymenaquinone + L-dithiothreitol <=> Menaquinone + oxidized dithiothreitol + H2O | system | 1.17.4.4 | EGW03244.1 | -
MNXR109602: R05455 | 4-(2'-carboxyphenyl)-4-oxobutyryl-CoA => Spirodilactone + coenzyme A | system | - | - | -
RXN_MNXM90879: peptidyl-glutamate 4-carboxylase | CO2 + phylloquinol + oxygen + Protein-alpha-L-Glutamates => vitamin K 2,3-epoxide + CPD-11500 + H+ + H2O | system | 4.1.1.90 | EGV93194.1 | -
1.1.4.1_RXN: vitamin-K-epoxide reductase | vitamin K 2,3-epoxide + Protein-Red-Disulfides => phylloquinone + Protein-Ox-Disulfides + H2O | system | 1.17.4.4 | EGW03244.1 or EGW12669.1 | -
MNXR108448: NADH:phylloquinone oxidoreductase | phylloquinone + NADH + H+ <=> phylloquinol + NAD+ | system | 1.6.5.2 | EGW04761.1 or EGW15137.1 | -